Metabolism of Aromatic Compounds in Bacillus subtilis subsp. subtilis str. 168 (part 1 of 7)
Subsystem of Model Exported from COBRA Toolbox (linnsandvik/Supplementary-data-Master-thesis), a genome-scale metabolic model of Bacillus subtilis subsp. subtilis str. 168. It holds 1742 reactions and 1146 genes.

1. 5-Aminolevulinate hydro-lyase(adding 5-aminolevulinate and
   2 C00430 => 2 C00001 + C00080 + C00931  (cytoplasm)
   Genes: hemB [BSU28130]

2. Pyrophosphate phosphohydrolase
   C00013 + C00001 => 2 C00009 + 2 C00080  (cytoplasm)
   Genes: ppaC [BSU40550] or ppaX [BSU34970]

3. Urea-1-carboxylate amidohydrolase
   C00001 + 3 C00080 + C01010 => 2 C00011 + 2 C00014  (cytoplasm)
   Genes: pxpB [BSU04080]

4. Carbonic acid hydro-lyase
   C00080 + C00288 <=> C00001 + C00011  (cytoplasm)
   Genes: ytiB [BSU30690] or yvdA [BSU34670]

5. 3-Oxopropanoate:NAD+ oxidoreductase (decarboxylating,
   C00003 + C00010 + C00222 <=> C00011 + C00004 + C00024  (cytoplasm)
   Genes: iolA [BSU39760]

6. Acetyl-CoA:orthophosphate acetyltransferase
   C00009 + C00080 + C00024 <=> C00010 + C00227  (cytoplasm)
   Genes: pta [BSU37660]

7. Acetyl phosphate phosphohydrolase
   C00001 + C00227 => C00009 + 2 C00080 + C00033  (cytoplasm)
   Genes: acyP [BSU07640]

8. Acetate:CoA ligase (AMP-forming)
   C00080 + C00002 + C00010 + C00033 => C00013 + C00020 + C00024  (cytoplasm)
   Genes: ytcI [BSU29560] or acsA [BSU29680]

9. ATP:AMP phosphotransferase
   C00002 + C00020 => 2 C00008  (cytoplasm)
   Genes: adk [BSU01370]

10. ATP:pyruvate O2-phosphotransferase
   C00008 + C00074 => C00022 + C00002  (cytoplasm)
   Genes: pyk [BSU29180]

11. ATP phosphohydrolase (protein-secreting)
   C00001 + C00002 => C00009 + C00080 + C00008  (cytoplasm)

12. Succinate:CoA ligase (ADP-forming)
   C00002 + C00010 + C00042 <=> C00009 + C00008 + C00091  (cytoplasm)
   Genes: sucC [BSU16090] and sucD [BSU16100]

13. ATP:3-phospho-D-glycerate 1-phosphotransferase
   C00080 + C00002 + C00197 <=> C00008 + C00236  (cytoplasm)
   Genes: pgk [BSU33930]

14. D-Glyceraldehyde-3-phosphate:NAD+ oxidoreductase(phosphorylating)
   C00009 + C00003 + C00118 <=> C00004 + C00236  (cytoplasm)
   Genes: gapA [BSU33940]

15. D-Glyceraldehyde-3-phosphate:NADP+ oxidoreductase(phosphorylating)
   C00005 + C00236 => C00009 + C00006 + C00118  (cytoplasm)
   Genes: gapB [BSU29020]

16. D-Glyceraldehyde-3-phosphate ketol-isomerase
   C00118 <=> C00111  (cytoplasm)
   Genes: tpiA [BSU33920] or iolH [BSU39690]

17. sn-Glycerol-3-phosphate:NAD+ 2-oxidoreductase
   C00003 + C00093 <=> C00080 + C00004 + C00111  (cytoplasm)
   Genes: gpsA [BSU22830]

18. Glycerone phosphate phosphohydrolase (alkaline optimum)
   C00001 + C00111 => C00009 + C00080 + C00184  (cytoplasm)
   Genes: phoB [BSU05740] or phoA [BSU09410]

19. Glycerol:NAD+ oxidoreductase
   C00003 + C00116 <=> C00080 + C00004 + C00184  (cytoplasm)

20. Dihydroxyacetone transport via facilitated diffusion
   C00184 [extracellular] <=> C00184 [cytoplasm]

21. pyruvate:thiamin diphosphate acetaldehydetransferase
   C00080 + C00022 + C00068 => C00011 + C05125  (cytoplasm)
   Genes: (pdhA [BSU14580] and pdhB [BSU14590]) or (ilvH [BSU28300] and ilvB [BSU28310]) or alsS [BSU36010]

22. 2-Acetolactate pyruvate-lyase (carboxylating)
   C00068 + C00900 <=> C00022 + C05125  (cytoplasm)
   Genes: (ilvH [BSU28300] and ilvB [BSU28310]) or alsS [BSU36010]

23. 2-(alpha-Hydroxyethyl)thiamine diphosphate:lipoamide
   C05125 + C15972 <=> C00068 + C16255  (cytoplasm)
   Genes: pdhA [BSU14580] and pdhB [BSU14590]

24. acetyl-CoA:enzyme N6-(dihydrolipoyl)lysine S-acetyltransferase
   C00024 + C15973 <=> C00010 + C16255  (cytoplasm)
   Genes: pdhC [BSU14600]

25. Acetyl-CoA:acetyl-CoA C-acetyltransferase
   2 C00024 <=> C00010 + C00332  (cytoplasm)
   Genes: yhfS [BSU10350] or mmgA [BSU24170] or fadA [BSU32830]

26. Succinyl-CoA:3-oxo-acid CoA-transferase
   C00091 + C00164 <=> C00332 + C00042  (cytoplasm)
   Genes: scoB [BSU38980] and scoA [BSU38990]

27. Butanoyl-CoA:acetoacetate CoA-transferase
   C00164 + C00136 <=> C00332 + C00246  (cytoplasm)
   Genes: scoB [BSU38980] and scoA [BSU38990]

28. (S)-3-Hydroxybutanoyl-CoA:NAD+ oxidoreductase
   C00003 + C01144 <=> C00080 + C00004 + C00332  (cytoplasm)
   Genes: fadN [BSU32840]

29. (S)-3-Hydroxybutanoyl-CoA:NADP+ oxidoreductase
   C00006 + C01144 <=> C00080 + C00005 + C00332  (cytoplasm)
   Genes: mmgB [BSU24160]

30. (S)-3-Hydroxy-3-methylglutaryl-CoA acetoacetyl-CoA-lyase
   C00001 + C00024 + C00332 => C00080 + C00010 + C00356  (cytoplasm)
   Genes: pksG [BSU17150]

31. Succinyl-CoA:glycine C-succinyl-transferase(decarboxylating)
   C00024 + C00037 <=> C00010 + C03508  (cytoplasm)
   Genes: kbl [BSU17000]

32. acetyl-CoA:phosphate acetyltransferase
   C00009 + C00080 + C00100 <=> C00010 + C02876  (cytoplasm)
   Genes: pta [BSU37660]

33. Propanoyl-CoA:acetyl-CoA C-acyltransferase
   C00024 + C00100 <=> C00010 + C03344  (cytoplasm)
   Genes: fadA [BSU32830] or yhfS [BSU10350] or mmgA [BSU24170]

34. (2S,3S)-3-hydroxy-2-methylbutanoyl-CoA:NAD+ oxidoreductase
   C00003 + C04405 <=> C00080 + C00004 + C03344  (cytoplasm)
   Genes: fadN [BSU32840]

35. L-Glutamate:ferredoxin oxidoreductase (transaminating)
   2 C00025 + C00139 <=> 2 C00080 + C00064 + C00026 + C00138  (cytoplasm)
   Genes: yerD [BSU06590]

36. L-Glutamate:NADP+ oxidoreductase (transaminating)
   C00080 + C00064 + C00026 + C00005 => 2 C00025 + C00006  (cytoplasm)
   Genes: gltB [BSU18440] and gltA [BSU18450]

37. ATP:L-glutamate 5-phosphotransferase
   C00080 + C00025 + C00002 => C00008 + C03287  (cytoplasm)
   Genes: proB [BSU13120] or proJ [BSU18470]

38. Ribonucleotide reductase: ADP
   C00008 + C00342 => C00001 + C00206 + C00343  (cytoplasm)
   Genes: (nrdE [BSU17380] and nrdF [BSU17390] and nrdI [BSU17370]) or (nrdE [BSU17380] and nrdF [BSU17390] and nrdFB [BSU20040] and nrdEB [BSU20060] and nrdI [BSU17370])

39. Hexosaminidase
   C00001 + C01674 <=> 2 C00140  (cytoplasm)
   Genes: nagZ [BSU01660]

40. D-Mannitol:NAD+ 2-oxidoreductase
   C00140 + C00002 => C00008 + C00357  (cytoplasm)

41. glycogen synthase (ADPGlc), EC 2.4.1.21
   C00498 + cpd15302 <=> C00008 + C00182  (cytoplasm)
   Genes: glgA [BSU30950]

42. ATP synthase (four protons for one ATP), EC 3.6.3.14, 7.1.2.2
   4 C00080 [extracellular] + C00009 [cytoplasm] + C00008 [cytoplasm] => C00001 [cytoplasm] + 3 C00080 [cytoplasm] + C00002 [cytoplasm]
   Genes: atpC [BSU36800] and atpD [BSU36810] and atpG [BSU36820] and atpA [BSU36830] and atpH [BSU36840] and atpF [BSU36850] and atpE [BSU36860] and atpB [BSU36870] and atpI [BSU36880]

43. ATP pyrophosphate-lyase (cyclizing)
   C00002 => C00013 + C00575  (cytoplasm)
   Genes: yjbK [BSU11580]

44. UTP:alpha-D-glucose-1-phosphate uridylyltransferase
   C00075 + C00103 <=> C00013 + C00029  (cytoplasm)
   Genes: yngB [BSU18180] or ytdA [BSU30850] or Bsu3567 or gtaB [BSU35670]

45. UTP:N-acetyl-alpha-D-glucosamine-1-phosphate uridylyltransferase
   C00075 + C04501 <=> C00013 + C00043  (cytoplasm)
   Genes: glmU [BSU00500]

46. UTP:alpha-D-hexose-1-phosphate uridylyltransferase
   C00075 + C00446 <=> C00013 + C00052  (cytoplasm)
   Genes: galT [BSU38190]

47. CTP:sn-glycerol-3-phosphate cytidylyltransferase
   C00063 + C00093 <=> C00013 + C00513  (cytoplasm)
   Genes: tagD [BSU35740]

48. CDP-glycerol:poly(glycerophosphate) glycerophosphotransferase, EC 2.7.8.12
   45 C00513 + C04881 <=> 45 C00055 + cpd15661  (cytoplasm)
   Genes: tagB [BSU35760] and tagF [BSU35720]

49. D-alanine-poly(phosphoribitol) ligase, EC 6.1.1.13
   45 C00002 + 45 C00133 + cpd15661 => 45 C00013 + 45 C00020 + cpd15663  (cytoplasm)
   Genes: dltA [BSU38500] and dltB [BSU38510] and dltC [BSU38520] and dltD [BSU38530]

50. Teichoic acid (D-alanine substituted) export, EC 3.6.3.40
   cpd15663 + cpd15666 <=> C00348 + cpd15668  (cytoplasm)
   Genes: tagH [BSU35700] and tagG [BSU35710]

51. UDPMurAc(oyl-L-Ala-D-gamma-Glu-L-Lys-D-Ala-D-Ala):undecaprenyl-
   C04882 + C00348 <=> C00105 + C05897  (cytoplasm)
   Genes: mraY [BSU15190]

52. ATP:nucleoside-phosphate phosphotransferase
   C00002 + C00105 => C00008 + C00015  (cytoplasm)
   Genes: pyrH [BSU16510]

53. ATP:nucleoside-diphosphate phosphatransferase
   C00002 + C00015 => C00008 + C00075  (cytoplasm)
   Genes: ndk [BSU22730]

54. UTP:cytidine 5'-phosphotransferase
   C00075 + C00475 => C00015 + C00055  (cytoplasm)
   Genes: udk [BSU27330]

55. Cytidine-5'-monophosphate phosphohydrolase
   C00001 + C00055 => C00009 + C00080 + C00475  (cytoplasm)
   Genes: yfkN [BSU07840] or pynN [BSU07330]

56. ATP:cytidine 5'-phosphotransferase
   C00002 + C00475 => C00008 + C00055  (cytoplasm)
   Genes: udk [BSU27330]

57. ATP:CMP phosphotransferase
   C00002 + C00055 => C00008 + C00112  (cytoplasm)
   Genes: cmk [BSU22890]

58. ATP:nucleoside-diphosphate phosphatransferase
   C00002 + C00112 => C00008 + C00063  (cytoplasm)
   Genes: ndk [BSU22730]

59. CTP:D-glucose-1-phosphate cytidylyltransferase
   C00103 + C00063 <=> C00013 + C00501  (cytoplasm)
   Genes: spmH [BSU07270]

60. CDPglucose 4,6-hydro-lyase
   C00501 => C00001 + C01219  (cytoplasm)
   Genes: spmG [BSU07280]

61. alpha-D-Glucoside glucohydrolase
   C00001 + C00208 <=> 2 C00267  (cytoplasm)
   Genes: yugT [BSU31290]

62. R06088
   C00001 + C00089 <=> C00267 + C00095  (cytoplasm)
   Genes: yugT [BSU31290]

63. ATP:D-fructose 6-phosphotransferase
   C00002 + C00095 => C00008 + C05345  (cytoplasm)
   Genes: gmuE [BSU05860] or ydjE [BSU06170]

64. L-Glutamine:D-fructose-6-phosphate aminotransferase (hexose
   C00064 + C05345 <=> C00025 + C00352  (cytoplasm)
   Genes: glmS [BSU01780]

65. D-Glucosamine-6-phosphate ketol-isomerase(deaminating)
   C00001 + C00352 => C00014 + C05345  (cytoplasm)
   Genes: gamA [BSU02360] or nagBA [BSU35020]

66. D-mannose-6-phosphate aldose-ketose-isomerase
   C00275 <=> C05345  (cytoplasm)
   Genes: manA [BSU12020] or pmiA [BSU35790] or gmuF [BSU05870]

67. Sedoheptulose-7-phosphate:D-glyceraldehyde-3-phosphate
   C00118 + C05382 <=> C05345 + C00279  (cytoplasm)
   Genes: tal [BSU37110]

68. Phosphoenolpyruvate:D-erythrose-4-phosphate
   C00001 + C00074 + C00279 => C00009 + C00080 + C04691  (cytoplasm)
   Genes: aroX [BSU29750]

69. 2-Dehydro-3-deoxy-D-arabino-heptonate 7-phosphate phosphate-lyase
   C04691 => C00009 + C00080 + C00944  (cytoplasm)
   Genes: aroB [BSU22700]

70. 3-Dehydroquinate hydro-lyase
   C00944 => C00001 + C02637  (cytoplasm)
   Genes: aroC [BSU23080] or yqhS [BSU24470]

71. Shikimate:NADP+ 5-oxidoreductase
   C00006 + C00493 <=> C00080 + C00005 + C02637  (cytoplasm)
   Genes: aroE [BSU25660]

72. Urea amidohydrolase
   C00001 + 2 C00080 + C00086 => C00011 + 2 C00014  (cytoplasm)
   Genes: ureC [BSU36640] and ureB [BSU36650] and ureA [BSU36660]

73. (S)-Methylmalonate semialdehyde:NAD+ oxidoreductase (CoA-propanoylating)
   C00003 + C00010 + C06002 <=> C00011 + C00004 + C00100  (cytoplasm)
   Genes: iolA [BSU39760]

74. 7,8-Diaminononanoate:carbon-dioxide cyclo-ligase
   C00011 + C00002 + C01037 => C00009 + 3 C00080 + C00008 + C01909  (cytoplasm)
   Genes: bioD [BSU30210]

75. Biotin synthase, EC 2.8.1.6
   C00019 + C01909 + C00087 => C00080 + C00073 + C05198 + C00120  (cytoplasm)
   Genes: bioB [BSU30200]

76. coproporphyrinogen-III:S-adenosyl-L-methionine
   2 C00019 + C03263 <=> 2 C00011 + 2 C00073 + C01079 + 2 C05198  (cytoplasm)
   Genes: hemN [BSU25500] or hemZ [BSU09840]

77. Uroporphyrinogen-III carboxy-lyase
   4 C00080 + C01051 <=> 4 C00011 + C03263  (cytoplasm)
   Genes: hemE [BSU10120]

78. carbamate hydro-lyase
   2 C00080 + C01563 <=> C00011 + C00014  (cytoplasm)

79. CO2 transport via diffusion
   C00011 [extracellular] <=> C00011 [cytoplasm]

80. Phosphatidylserine decarboxylase (n-C14:0), EC 4.1.1.65
   2 C00080 + cpd15553 <=> C00011 + cpd15529  (cytoplasm)
   Genes: psd [BSU02290]

81. Phosphatidylserine decarboxylase (n-C16:0), EC 4.1.1.65
   2 C00080 + cpd15555 <=> C00011 + cpd15531  (cytoplasm)
   Genes: psd [BSU02290]

82. Phosphatidylserine decarboxylase (n-C18:0), EC 4.1.1.65
   2 C00080 + cpd15557 <=> C00011 + cpd15533  (cytoplasm)
   Genes: psd [BSU02290]

83. isoheptadecanoyl-phosphatidylserine decarboxylase, EC 4.1.1.65
   2 C00080 + cpd15689 <=> C00011 + cpd15695  (cytoplasm)
   Genes: psd [BSU02290]

84. anteisoheptadecanoyl-phosphatidylserine decarboxylase, EC 4.1.1.65
   2 C00080 + cpd15690 <=> C00011 + cpd15696  (cytoplasm)
   Genes: psd [BSU02290]

85. isotetradecanoyl-phosphatidylserine decarboxylase, EC 4.1.1.65
   2 C00080 + cpd15691 <=> C00011 + cpd15697  (cytoplasm)
   Genes: psd [BSU02290]

86. isopentadecanoyl-phosphatidylserine decarboxylase, EC 4.1.1.65
   2 C00080 + cpd15692 <=> C00011 + cpd15698  (cytoplasm)
   Genes: psd [BSU02290]

87. anteisopentadecanoyl-phosphatidylserine decarboxylase, EC 4.1.1.65
   2 C00080 + cpd15693 <=> C00011 + cpd15699  (cytoplasm)
   Genes: psd [BSU02290]

88. isohexadecanoyl-phosphatidylserine decarboxylase, EC 4.1.1.65
   2 C00080 + cpd15694 <=> C00011 + cpd15700  (cytoplasm)
   Genes: psd [BSU02290]

89. Lipid composition reaction (B. subtilis)
   0.005699 cpd15536 + 0.02308 cpd15538 + 0.007846 cpd15540 + 0.01816 cpd15529 + 0.07327 cpd15531 + 0.02483 cpd15533 + 0.006735 cpd15736 + 0.004053 cpd15715 + 0.02855 cpd15734 + 0.008216 cpd15740 + 0.1262 cpd15696 + 0.02224 cpd15743 + 0.01074 cpd15727 + 0.0002781 cpd15799 + 0.05369 cpd15695 + 0.008684 cpd15697 + 0.1459 cpd15698 + 0.2473 cpd15699 + 0.0341 cpd15700 + 0.008709 cpd15707 + 0.002095 cpd15708 + 0.003029 cpd15709 + 0.006468 cpd15710 + 0.0152 cpd15711 + 0.001002 cpd15712 + 0.0171 cpd15713 + 0.02897 cpd15714 + 0.01694 cpd15722 + 0.03982 cpd15723 + 0.002726 cpd15724 + 0.04589 cpd15725 + 0.07776 cpd15726 + 0.01447 cpd15728 + 0.003517 cpd15729 + 0.004989 cpd15730 + 0.0107 cpd15731 + 0.02515 cpd15732 + 0.001682 cpd15733 + 0.04838 cpd15735 + 0.01119 cpd15737 + 0.00276 cpd15738 + 0.003807 cpd15739 + 0.01931 cpd15741 + 0.00132 cpd15742 + 0.03768 cpd15744 + 0.005208 cpd15745 + 0.002845 cpd15782 + 0.0006934 cpd15783 + 0.0009777 cpd15784 + 0.0021 cpd15785 + 0.004935 cpd15786 + 0.0003316 cpd15787 + 0.005621 cpd15788 + 0.009523 cpd15789 + 0.001324 cpd15790 + 0.0005977 cpd15791 + 0.0001484 cpd15792 + 0.0002022 cpd15793 + 0.0004375 cpd15794 + 0.001028 cpd15795 + 0.001192 cpd15797 + 0.002019 cpd15798 <=> cpd15800  (cytoplasm)

90. Deamino-NAD+:ammonia ligase (AMP-forming)
   C00014 + C00002 + C00857 => C00013 + C00003 + C00020  (cytoplasm)
   Genes: nadE [BSU03130]

91. Adenosine 5'-monophosphate phosphohydrolase
   C00001 + C00020 => C00009 + C00080 + C00212  (cytoplasm)
   Genes: yfkN [BSU07840] or pynN [BSU07330]

92. S-Adenosyl-L-homocysteine hydrolase
   C00001 + C00021 <=> C00212 + C00155  (cytoplasm)

93. Adenosine:orthophosphate ribosyltransferase
   C00009 + C00080 + C00212 <=> C00147 + C00620  (cytoplasm)
   Genes: pupG [BSU23490] or deoD [BSU19630]

94. AMP:pyrophosphate phosphoribosyltransferase
   C00147 + C00119 => C00013 + C00020  (cytoplasm)
   Genes: apt [BSU27610]

95. N6-(1,2-Dicarboxyethyl)AMP AMP-lyase
   C03794 <=> C00020 + C00122  (cytoplasm)
   Genes: purB [BSU06440]

96. rxn07585
   C16238 + C16240 <=> C00080 + C00020 + C16237  (cytoplasm)
   Genes: lipM [BSU24530]

97. AMP transport in/out via proton symport
   C00020 [extracellular] + C00080 [extracellular] <=> C00080 [cytoplasm] + C00020 [cytoplasm]

98. S-Adenosyl-L-methionine carboxy-lyase
   C00080 + C00019 => C00011 + C01137  (cytoplasm)
   Genes: speD [BSU29010]

99. S-Adenosylmethioninamine:putrescine 3-aminopropyltransferase
   C01137 + C00134 <=> C00080 + C00170 + C00315  (cytoplasm)
   Genes: speE [BSU37500]

100. Methylthioadenosine methylthioribohydrolase
   C00001 + C00170 <=> C00147 + C03089  (cytoplasm)
   Genes: mtnN [BSU27270]

101. ATP:S5-methyl-5-thio-D-ribose 1-phosphotransferase
   C00002 + C03089 => C00008 + C04188  (cytoplasm)
   Genes: mtnK [BSU13560]

102. 5-Methylthio-5-deoxy-D-ribose-1-phosphate ketol-isomerase
   C04188 <=> C04582  (cytoplasm)
   Genes: mtnA [BSU13550]

103. S-Methyl-5-thio-D-ribulose-1-phosphate hydro-lyase
   C04582 => C00001 + C15650  (cytoplasm)
   Genes: mtnB [BSU13610]

104. Porphobilinogen ammonia-lyase (polymerizing)
   C00001 + 4 C00931 => 4 C00014 + C01024  (cytoplasm)
   Genes: hemC [BSU28150]

105. Hydroxymethylbilane hydro-lyase(cyclizing)
   C01024 <=> C00001 + C01051  (cytoplasm)
   Genes: hemD [BSU28140] or nasF [BSU03280] or yjjA [BSU12230]

106. ATP:L-methione S-adenosyltransferase
   C00001 + C00002 + C00073 => C00013 + C00009 + C00019  (cytoplasm)
   Genes: metK [BSU30550]

107. Pyruvate:oxygen 2-oxidoreductase (phosphorylating)
   C00009 + 2 C00080 + C00007 + C00022 => C00011 + C00027 + C00227  (cytoplasm)
   Genes: poxB [BSU04340]

108. hydrogen-peroxide:hydrogen-peroxide oxidoreductase
   2 C00027 => 2 C00001 + C00007  (cytoplasm)
   Genes: katX [BSU38630] or katE [BSU39050] or katA [BSU08820]

109. Adenosine 3',5'-bisphosphate 3'(2')-phosphohydrolase
   C00001 + C00054 => C00009 + C00080 + C00020  (cytoplasm)

110. L-Glutamate:NAD+ oxidoreductase (deaminating)
   C00001 + C00025 + C00003 <=> C00080 + C00014 + C00026 + C00004  (cytoplasm)
   Genes: gudB [BSU22960] or rocG [BSU37790]

111. L-Alanine:2-oxoglutarate aminotransferase
   C00026 + C00041 <=> C00022 + C00025  (cytoplasm)

112. L-Glutamate 5-semialdehyde:NAD+ oxidoreductase
   C00001 + C00003 + C01165 <=> 2 C00080 + C00025 + C00004  (cytoplasm)
   Genes: rocA [BSU37780] or putC [BSU03210]

113. 2,5-dioxopentanoate:NADP+ 5-oxidoreductase
   C00001 + C00006 + C00433 <=> 2 C00080 + C00026 + C00005  (cytoplasm)
   Genes: gucD [BSU02470]

114. 2-Oxoglutarate carboxy-lyase
   C00080 + C00026 => C00011 + C00232  (cytoplasm)
   Genes: menD [BSU30820]

115. Succinate-semialdehyde:NADP+ oxidoreductase
   C00001 + C00006 + C00232 <=> 2 C00080 + C00005 + C00042  (cytoplasm)
   Genes: gabD [BSU03910]

116. Oxalosuccinate:NADP+ oxidoreductase (decarboxylating)
   C00080 + C05379 => C00011 + C00026  (cytoplasm)
   Genes: icd [BSU29130]

117. L-Aspartate:2-oxoglutarate aminotransferase
   C00026 + C00049 <=> C00025 + C00036  (cytoplasm)
   Genes: aspB [BSU22370] or bacF [BSU37690] or yhdR [BSU09570]

118. L-Glutamate:ammonia ligase (ADP-forming)
   C00014 + C00025 + C00002 => C00009 + C00080 + C00064 + C00008  (cytoplasm)
   Genes: glnA [BSU17460]

119. UDPglucose:NAD+ oxidoreductase
   C00001 + 2 C00003 + C00029 <=> 3 C00080 + 2 C00004 + C00167  (cytoplasm)
   Genes: tuaD [BSU35580] or ytcA [BSU30860] or uglF [BSU36230]

120. Protoporphyrin ferro-lyase
   C14818 + C02191 <=> 2 C00080 + C00032  (cytoplasm)
   Genes: hemH [BSU10130]

121. ATP:acetate phosphotransferase
   C00080 + C00002 + C00033 => C00008 + C00227  (cytoplasm)
   Genes: ackA [BSU29470]

122. ATP:oxaloacetate carboxy-lyase (transphosphorylating)
   C00080 + C00002 + C00036 => C00011 + C00008 + C00074  (cytoplasm)
   Genes: pckA [BSU30560]

123. 2-Phospho-D-glycerate hydro-lyase
   C00631 <=> C00001 + C00074  (cytoplasm)
   Genes: eno [BSU33900]

124. S-Adenosyl-L-homocysteine homocysteinylribohydrolase
   C00001 + C00021 <=> C00147 + C03539  (cytoplasm)
   Genes: mtnN [BSU27270]

125. Adenine aminohydrolase
   C00001 + C00080 + C00147 => C00014 + C00262  (cytoplasm)
   Genes: adeC [BSU14520] or yerA [BSU06560]

126. IMP:pyrophosphate phosphoribosyltransferase
   C00119 + C00262 => C00013 + C00130  (cytoplasm)
   Genes: hprT [BSU00680]

127. Inosine 5'-monophosphate phosphohydrolase
   C00001 + C00130 => C00009 + C00080 + C00294  (cytoplasm)
   Genes: yfkN [BSU07840] or pynN [BSU07330]

128. (S)-malate:NAD+ oxidoreductase
   C00003 + C00149 <=> C00080 + C00004 + C00036  (cytoplasm)
   Genes: yjmC [BSU12320] or mdh [BSU29120]

129. L-Alanine:NAD+ oxidoreductase (deaminating)
   C00001 + C00003 + C00041 <=> C00080 + C00014 + C00022 + C00004  (cytoplasm)
   Genes: ald [BSU31930]

130. meso-2,6-Diaminoheptanedioate carboxy-lyase
   C00080 + C00680 => C00011 + C00047  (cytoplasm)
   Genes: lysA [BSU23380]

131. L-Lysine 2,3-aminomutase
   C00047 <=> C01142  (cytoplasm)
   Genes: kamA [BSU19690]

132. L-Lysine carboxy-lyase
   C00080 + C00047 => C00011 + C01672  (cytoplasm)
   Genes: yaaO [BSU00270] or yvdD [BSU34640]

133. L-Lysine:tRNALys ligase (AMP-forming)
   C00002 + C00047 + C01646 => C00013 + C00020 + C01931  (cytoplasm)
   Genes: lysS [BSU00820]

134. Protein synthesis (B. subtilis)
   0.2097 C02839 + 0.5051 C00886 + 0.3653 C02163 + 0.2801 C03402 + 0.1073 C03125 + 0.7723 C02412 + 0.1546 C02988 + 0.5107 C03127 + 0.6555 C02047 + 0.6114 C01931 + 0.2145 C02430 + 0.3329 C03511 + 0.3041 C02702 + 0.4091 C02553 + 0.3526 C02992 + 0.1028 C03512 + 0.5807 C02554 + 0.4928 C02282 + 0.4928 C02987 + 0.2801 C02984 <=> 0.2097 C00787 + 0.5051 C01635 + 0.3653 C01636 + 0.2801 C01637 + 0.1073 C01639 + 0.4928 C01640 + 0.7723 C01642 + 0.1546 C01643 + 0.5107 C01644 + 0.6555 C01645 + 0.6114 C01646 + 0.2145 C01647 + 0.3329 C01648 + 0.3041 C01649 + 0.4091 C01650 + 0.3526 C01651 + 0.1028 C01652 + 0.5807 C01653 + 0.4928 C01641 + 0.2801 C01638 + C00017  (cytoplasm)
   Genes: tilS [BSU00670] and rpmGB [BSU00990] and rplA [BSU01030] and rplJ [BSU01040] and rplL [BSU01050] and rpsL [BSU01100] and rpsG [BSU01110] and rpsJ [BSU01150] and rplC [BSU01160] and rplD [BSU01170] and rplW [BSU01180] and rplB [BSU01190] and rpsS [BSU01200] and rplV [BSU01210] and rpsC [BSU01220] and rplP [BSU01230] and rpmC [BSU01240] and rpsQ [BSU01250] and rplNA [BSU01260] and rplX [BSU01270] and rplE [BSU01280] and rpsNA [BSU01290] and rpsH [BSU01300] and rplF [BSU01310] and rplR [BSU01320] and rpsE [BSU01330] and rpmD [BSU01340] and rplO [BSU01350] and rpmJ [BSU01400] and rpsM [BSU01410] and rpsK [BSU01420] and rplQ [BSU01440] and rplM [BSU01490] and rpsI [BSU01500] and rpmF [BSU15080] and rpmB [BSU15820] and rpsP [BSU15990] and rplS [BSU16040] and rpsB [BSU16490] and rpsO [BSU16680] and rpmGA [BSU24900] and rpsU [BSU25410] and rpsT [BSU25550] and rpmA [BSU27940] and rplU [BSU27960] and rplT [BSU28850] and rpmI [BSU28860] and rpsD [BSU29660] and rpmEA [BSU37070] and rplI [BSU40500] and rpsR [BSU40890] and rpsF [BSU40910] and rpmH [BSU41060] and fmt [BSU15730]

135. L-Alanine:tRNA(Ala) ligase (AMP-forming)
   C00002 + C00041 + C01635 => C00013 + C00020 + C00886  (cytoplasm)
   Genes: alaS [BSU27410]

136. Nicotinate D-ribonucleotide:pyrophosphate phosphoribosyltransferase
   C00013 + C01185 <=> C00080 + C00119 + C00253  (cytoplasm)
   Genes: pncB [BSU31750]

137. UMP:pyrophosphate phosphoribosyltransferase
   C00119 + C00106 => C00013 + C00105  (cytoplasm)
   Genes: pyrR [BSU15470] or upp [BSU36890]

138. dTTP:alpha-D-glucose-1-phosphate thymidylyltransferase
   C00103 + C00459 <=> C00013 + C00842  (cytoplasm)
   Genes: spsI [BSU37840]

139. 2-Methyl-4-amino-5-hydroxymethylpyrimidine-diphosphate:4-methyl-5-
   C00080 + C04327 + C04752 <=> C00013 + C01081  (cytoplasm)
   Genes: thiE [BSU38290] or tenI [BSU11660] or thiC [BSU08790]

140. CTP: 2-C-Methyl-D-erythritol 4-phosphate cytidylyltransferase
   C00063 + C11434 <=> C00013 + C11435  (cytoplasm)
   Genes: ispD [BSU00900]

141. ATP: 4-(Cytidine 5'-diphospho)-2-C-methyl-D-erythritol
   C00002 + C11435 => C00008 + C11436  (cytoplasm)
   Genes: ispE [BSU00460]

142. 2-Phospho-4-(cytidine 5'-diphospho)-2-C-methyl-D-erythritol
   C11436 => C00055 + C11453  (cytoplasm)
   Genes: ispF [BSU00910]

143. (E)-4-hydroxy-3-methylbut-2-en-1-yl-diphosphate:protein-disulfide, EC 1.17.4.3
   C02315 + C11453 => C00001 + C02582 + C11811  (cytoplasm)
   Genes: ispG [BSU25070]

144. isopentenyl-diphosphate:NAD(P)+ oxidoreductase
   C00080 + C00005 + C11811 => C00001 + C00006 + C00129  (cytoplasm)
   Genes: ispH [BSU25160]

145. ATP:pyruvate,water phosphotransferase
   C00001 + C00022 + C00002 => C00009 + C00080 + C00020 + C00074  (cytoplasm)
   Genes: yppS [BSU18830]

146. Glycolate:NADP+ oxidoreductase
   C00006 + C00160 <=> C00080 + C00005 + C00048  (cytoplasm)
   Genes: yvcT [BSU34680]

147. L-Alanine:glyoxylate aminotransferase
   C00041 + C00048 <=> C00022 + C00037  (cytoplasm)
   Genes: pucG [BSU32520]

148. Aminoacetic acid:oxygen oxidoreductase (deaminating)
   C00001 + C00007 + C00037 => C00014 + C00027 + C00048  (cytoplasm)
   Genes: thiO [BSU11670]

149. 4-Hydroxy-2-oxoglutarate glyoxylate-lyase
   C05946 <=> C00022 + C00048  (cytoplasm)
   Genes: kdgA [BSU22100]

150. Glycolate:NAD+ oxidoreductase
   C00003 + C00160 <=> C00080 + C00004 + C00048  (cytoplasm)
   Genes: yvcT [BSU34680]

151. glyoxylate transport in via proton symport
   C00048 [extracellular] + C00080 [extracellular] <=> C00080 [cytoplasm] + C00048 [cytoplasm]

152. aldehyde dehydrogenase (glyoxylate, NAD)
   C00001 + C00003 + C00048 <=> 2 C00080 + C00004 + C00209  (cytoplasm)
   Genes: dhaS [BSU19310] or aldY [BSU38830] or aldX [BSU39860] or vdhT [BSU07350] or ywdH [BSU37960]

153. Ureidoglycolate amidohydrolase (decarboxylating)
   C00001 + 2 C00080 + C00603 => C00011 + 2 C00014 + C00048  (cytoplasm)

154. UTP:ammonia ligase(ADP-forming)
   C00014 + C00002 + C00075 => C00009 + 2 C00080 + C00008 + C00063  (cytoplasm)
   Genes: pyrG [BSU37150]

155. CTP:N-acylneuraminate cytidylyltransferase
   C00063 + C00270 => C00013 + C00128  (cytoplasm)
   Genes: spsG [BSU37850]

156. DNA synthesis
   0.884 C00131 + 0.6692 C00286 + 0.8807 C00459 + 0.6684 C00458 <=> 3.1023 C00013 + C00039  (cytoplasm)
   Genes: (dpoL [BSU20340] and dnaA [BSU00010] and dnaB [BSU28990] and dnaC [BSU40440] and dnaD [BSU22350] and dnaEC [BSU29230] and dnaG [BSU25210] and dnaI [BSU28980] and dnaN [BSU00020] and dnaX [BSU00190] and holA [BSU25560] and holB [BSU00310] and ligA [BSU06620] and pcrA [BSU06610] and polC [BSU16580] and priA [BSU15710] and ssbA [BSU40900] and gyrA [BSU00070] and gyrB [BSU00060] and hbs [BSU22790] and parC [BSU18100] and parE [BSU18090] and smc [BSU15940] and topA [BSU16120] and scpA [BSU23220] and spcB [BSU23210] and bsuMA [BSU06060] and yoqV [BSU20500]) or (dnaA [BSU00010] and dnaB [BSU28990] and dnaC [BSU40440] and dnaD [BSU22350] and dnaEC [BSU29230] and dnaG [BSU25210] and dnaI [BSU28980] and dnaN [BSU00020] and dnaX [BSU00190] and holA [BSU25560] and holB [BSU00310] and ligA [BSU06620] and pcrA [BSU06610] and polC [BSU16580] and priA [BSU15710] and ssbA [BSU40900] and gyrA [BSU00070] and gyrB [BSU00060] and hbs [BSU22790] and parC [BSU18100] and parE [BSU18090] and smc [BSU15940] and topA [BSU16120] and scpA [BSU23220] and spcB [BSU23210] and bsuMA [BSU06060] and ligD [BSU13400])

157. CDP-diacylglycerol synthetase (n-C14:0), EC 2.7.7.41
   C00063 + cpd15522 <=> C00013 + cpd15423  (cytoplasm)
   Genes: cdsA [BSU16540]

158. Phosphatidylglycerol synthase (n-C14:0), EC 2.7.8.5
   C00093 + cpd15423 <=> C00055 + cpd15543  (cytoplasm)
   Genes: pgsA [BSU16920]

159. ITP:cytidine 5'-phosphotransferase
   C00475 + C00081 <=> C00055 + C00104  (cytoplasm)
   Genes: udk [BSU27330]

160. CMP transport in/out via proton symport
   C00055 [extracellular] + C00080 [extracellular] <=> C00080 [cytoplasm] + C00055 [cytoplasm]

161. Phosphatidylglycerol synthase (n-C16:0), EC 2.7.8.5
   C00093 + cpd15419 <=> C00055 + cpd15545  (cytoplasm)
   Genes: pgsA [BSU16920]

162. Phosphatidylglycerol synthase (n-C18:0), EC 2.7.8.5
   C00093 + cpd15421 <=> C00055 + cpd15547  (cytoplasm)
   Genes: pgsA [BSU16920]

163. isoheptadecanoyl-CDPdiacylglycerol:sn-glycerol-3-phosphate 3-phosphatidyltransferase, EC 2.7.8.5
   C00093 + cpd15683 <=> C00055 + cpd15716  (cytoplasm)
   Genes: pgsA [BSU16920]

164. anteisoheptadecanoyl-CDPdiacylglycerol:sn-glycerol-3-phosphate 3-phosphatidyltransferase, EC 2.7.8.5
   C00093 + cpd15684 <=> C00055 + cpd15717  (cytoplasm)
   Genes: pgsA [BSU16920]

165. isotetradecanoyl-CDPdiacylglycerol:sn-glycerol-3-phosphate 3-phosphatidyltransferase, EC 2.7.8.5
   C00093 + cpd15685 <=> C00055 + cpd15718  (cytoplasm)
   Genes: pgsA [BSU16920]

166. isopentadecanoyl-CDPdiacylglycerol:sn-glycerol-3-phosphate 3-phosphatidyltransferase, EC 2.7.8.5
   C00093 + cpd15686 <=> C00055 + cpd15719  (cytoplasm)
   Genes: pgsA [BSU16920]

167. anteisopentadecanoyl-CDPdiacylglycerol:sn-glycerol-3-phosphate 3-phosphatidyltransferase, EC 2.7.8.5
   C00093 + cpd15687 <=> C00055 + cpd15720  (cytoplasm)
   Genes: pgsA [BSU16920]

168. isohexadecanoyl-CDPdiacylglycerol:sn-glycerol-3-phosphate 3-phosphatidyltransferase, EC 2.7.8.5
   C00093 + cpd15688 <=> C00055 + cpd15721  (cytoplasm)
   Genes: pgsA [BSU16920]

169. palmitoyl-lipoteichoic acid synthesis (n=24), linked, unsubstituted, EC 2.7.8.12
   24 C00513 + cpd15728 <=> 24 C00055 + cpd15746  (cytoplasm)
   Genes: tagF [BSU35720]

170. myristoyl-lipoteichoic acid synthesis (n=24), linked, unsubstituted, EC 2.7.8.12
   24 C00513 + cpd15729 <=> 24 C00055 + cpd15747  (cytoplasm)
   Genes: tagF [BSU35720]

171. stearoyl-lipoteichoic acid synthesis (n=24), linked, unsubstituted, EC 2.7.8.12
   24 C00513 + cpd15730 <=> 24 C00055 + cpd15748  (cytoplasm)
   Genes: tagF [BSU35720]

172. isoheptadecanoyl-lipoteichoic acid synthesis (n=24), linked, unsubstituted, EC 2.7.8.12
   24 C00513 + cpd15731 <=> 24 C00055 + cpd15749  (cytoplasm)
   Genes: tagF [BSU35720]

173. anteisoheptadecanoyl-lipoteichoic acid synthesis (n=24), linked, unsubstituted, EC 2.7.8.12
   24 C00513 + cpd15732 <=> 24 C00055 + cpd15750  (cytoplasm)
   Genes: tagF [BSU35720]

174. Lipoteichoic acid biosynthesis
   0.001761 cpd15748 + 0.002339 cpd15775 + 0.009356 cpd15752 + 0.00435 cpd15761 + 0.01236 cpd15779 + 0.004866 cpd15746 + 0.006441 cpd15773 + 0.001122 cpd15747 + 0.0005201 cpd15756 + 0.002264 cpd15754 + 0.002997 cpd15781 + 0.008667 cpd15750 + 0.003687 cpd15749 + 0.01149 cpd15777 + 0.0008257 cpd15757 + 0.002032 cpd15764 + 0.0004655 cpd15765 + 0.004053 cpd15759 + 0.003631 cpd15768 + 0.01585 cpd15753 + 0.0005365 cpd15751 + 0.0002227 cpd15769 + 0.00737 cpd15762 + 0.001545 cpd15767 + 0.004889 cpd15776 + 0.002269 cpd15755 + 0.001724 cpd15758 + 0.0002488 cpd15760 + 0.001056 cpd15763 + 0.0007401 cpd15766 + 0.003895 cpd15770 + 0.006599 cpd15771 + 0.0009457 cpd15772 + 0.00148 cpd15774 + 0.0007078 cpd15778 + 0.02094 cpd15780 <=> cpd15670  (cytoplasm)

175. anteisoheptadecanoyl-lipoteichoic acid synthesis (n=24), linked, glucose substituted, EC 2.4.1.52
   24 C00029 + cpd15750 <=> 24 C00015 + cpd15759  (cytoplasm)
   Genes: tagE [BSU35730]

176. UDP-N-acetyl-D-glucosamine 2-epimerase
   C00001 + C00043 <=> C00015 + C00645  (cytoplasm)
   Genes: mnaA [BSU35660]

177. D-Mannitol:NAD+ 2-oxidoreductase
   C00140 <=> C00645  (cytoplasm)

178. N-Acetylneuraminate pyruvate-lyase (pyruvate-phosphorylating)
   C00001 + C00074 + C00645 => C00009 + C00080 + C00270  (cytoplasm)
   Genes: spsE [BSU37870]

179. ATP:L-aspartate 4-phosphotransferase
   C00080 + C00002 + C00049 => C00008 + C03082  (cytoplasm)
   Genes: dapG [BSU16760] or lysCA [BSU28470] or thrD [BSU03790]

180. L-Aspartate-4-semialdehyde:NADP+ oxidoreductase (phosphorylating)
   C00005 + C03082 => C00009 + C00006 + C00441  (cytoplasm)
   Genes: asd [BSU16750]

181. L-Homoserine:NAD+ oxidoreductase
   C00003 + C00263 <=> C00080 + C00004 + C00441  (cytoplasm)
   Genes: hom [BSU32260]

182. L-Aspartate 1-carboxy-lyase
   C00080 + C00049 => C00011 + C00099  (cytoplasm)
   Genes: panD [BSU22410]

183. (R)-Pantoate:beta-alanine ligase (AMP-forming)
   C00002 + C00099 + C00522 => C00013 + C00020 + C00864  (cytoplasm)
   Genes: panC [BSU22420]

184. ATP:pantothenate 4'-phosphotransferase
   C00002 + C00864 => C00008 + C03492  (cytoplasm)
   Genes: coaA [BSU23760] or coaX [BSU00700]

185. phosphopantothenate-cysteine ligase
   C00063 + C00097 + C03492 => C00013 + C00055 + C04352  (cytoplasm)
   Genes: coaBC [BSU15700]

186. isotetradecanoyl-lipoteichoic acid synthesis (n=24), linked, unsubstituted, EC 2.7.8.12
   24 C00513 + cpd15733 <=> 24 C00055 + cpd15751  (cytoplasm)
   Genes: tagF [BSU35720]

187. isopentadecanoyl-lipoteichoic acid synthesis (n=24), linked, unsubstituted, EC 2.7.8.12
   24 C00513 + cpd15734 <=> 24 C00055 + cpd15752  (cytoplasm)
   Genes: tagF [BSU35720]

188. anteisopentadecanoyl-lipoteichoic acid synthesis (n=24), linked, unsubstituted, EC 2.7.8.12
   24 C00513 + cpd15735 <=> 24 C00055 + cpd15753  (cytoplasm)
   Genes: tagF [BSU35720]

189. anteisopentadecanoyl-lipoteichoic acid synthesis (n=24), linked, glucose substituted, EC 2.4.1.52
   24 C00029 + cpd15753 <=> 24 C00015 + cpd15762  (cytoplasm)
   Genes: tagE [BSU35730]

190. 2'-Deoxyuridine 5'-diphosphate:oxidized-thioredoxin
   C00015 + C00342 => C00001 + C00343 + C01346  (cytoplasm)
   Genes: (nrdE [BSU17380] and nrdF [BSU17390] and nrdI [BSU17370]) or (nrdE [BSU17380] and nrdF [BSU17390] and nrdFB [BSU20040] and nrdEB [BSU20060] and nrdI [BSU17370])

191. L-Glutamine amidohydrolase
   C00001 + C00064 => C00014 + C00025  (cytoplasm)
   Genes: glsB [BSU14830] or glsA [BSU02430]

192. Acetyl-CoA:L-glutamate N-acetyltransferase
   C00025 + C00024 => C00080 + C00010 + C00624  (cytoplasm)
   Genes: argJ [BSU11200]

193. Butanoyl-CoA:orthophosphate butanoyltransferase
   C00009 + C00080 + C00136 <=> C00010 + C02527  (cytoplasm)
   Genes: ptb [BSU24090]

194. Acetyl-CoA:acetyl-CoA C-acetyltransferase
   C00024 + C00136 <=> C00010 + C05269  (cytoplasm)
   Genes: fadA [BSU32830] or yhfS [BSU10350] or mmgA [BSU24170]

195. (S)-Hydroxyhexanoyl-CoA:NAD+ oxidoreductase
   C00003 + C05268 <=> C00080 + C00004 + C05269  (cytoplasm)
   Genes: fadN [BSU32840]

196. Oxalate carboxy-lyase
   C00080 + C00209 => C00011 + C00058  (cytoplasm)
   Genes: oxdD [BSU18670] or oxdC [BSU33240]

197. Formate:NAD+ oxidoreductase
   C00003 + C00058 => C00011 + C00004  (cytoplasm)
   Genes: yrhE [BSU27220] or yjgC [BSU12160] or yoaE [BSU18570] or fdhD [BSU36710]

198. methanol:NAD+ oxidoreductase
   C00003 + C00132 <=> C00080 + C00004 + C00067  (cytoplasm)

199. D-arabino-3-Hexulose 6-phosphate formaldehyde-lyase
   C00067 + C00199 <=> C06019  (cytoplasm)
   Genes: hxlA [BSU03460]

200. rxn03644
   C06019 <=> C05345  (cytoplasm)
   Genes: hxlB [BSU03450]

201. D-Fructose 6-phosphate:D-glyceraldehyde-3-phosphate glycolaldehyde transferase
   C05345 + C00118 <=> C00231 + C00279  (cytoplasm)
   Genes: tktA [BSU17890]

202. Sedoheptulose 1,7-bisphosphate D-glyceraldehyde-3-phosphate-lyase
   C00447 <=> C00111 + C00279  (cytoplasm)
   Genes: fbaA [BSU37120]

203. Glycerone-phosphate phospho-lyase
   C00111 => C00009 + C00080 + C00546  (cytoplasm)
   Genes: mgsA [BSU22480]

204. ATP:sulfate adenylyltransferase
   C00080 + C00002 + C00059 => C00013 + C00224  (cytoplasm)
   Genes: yitA [BSU10920] or sat [BSU15590]

205. ATP:adenylylsulfate 3'-phosphotransferase
   C00002 + C00224 => C00008 + C00053  (cytoplasm)
   Genes: yisZ [BSU10910] or cysC [BSU15600]

206. adenosine 3',5'-bisphosphate,sulfite:oxidized-thioredoxin oxidoreductase
   C00053 + C00342 => C00054 + C11481 + C00343  (cytoplasm)
   Genes: cysH [BSU15570] or yitB [BSU10930]

207. CoA:apo-[acyl-carrier-protein] pantetheinephosphotransferase
   C00010 + C03688 <=> C00054 + C00229  (cytoplasm)
   Genes: acpS [BSU04620] and acpA [BSU15920]

208. [Acyl-carrier-protein] 4'-pantetheine-phosphohydrolase
   C00001 + C00229 => C01134 + C03688  (cytoplasm)